One subsystem of 47770.632 (emmamglass/ProbioticsAndWomensHealth), a genome-scale metabolic model of Lactobacillus crispatus: 5 reactions and 7 genes.
The model file names no subsystems; reactions are grouped by the subsystem or pathway that their identifiers have in BiGG, VMH, KEGG or MetaCyc, so a group may be only a fragment of its pathway.
Identifiers like lpil:LIP_0391 are KEGG genes, often of other species, which seem to stand in for this genome's matching genes.

- Parapyruvate ⇌ 2 Pyruvate in the cytosol. 4-Hydroxy-4-Methyl-2-Oxoglutarate Pyruvate-Lyase (Pyruvate-Forming) (EC 4.1.3.17), encoded by lpil:LIP_0391.
- 4-Carboxy-4-hydroxy-2-oxoadipate ⇌ Pyruvate + Oxaloacetate in the cytosol. 4-Carboxy-4-Hydroxy-2-Oxoadipate Oxaloacetate-Lyase (Pyruvate-Forming) (EC 4.1.3.17), encoded by lpil:LIP_0391.
- 4-Carboxymuconolactone + H+ → CO2 + 3-oxoadipate-enol-lactone in the cytosol. 4-Carboxymuconolactone carboxy-lyase (EC 4.1.1.44), encoded by csha:EG350_07105.
- 3-oxoadipate-enol-lactone + H2O ⇌ 3-Oxoadipate + H+ in the cytosol. 4-Carboxymethylbut-3-en-4-olide enol-lactonohydrolase (EC 3.1.1.24), encoded by lcr:LCRIS_00967 or pur:AOC03_10235 or saca:FFV09_07005 or pprt:ET464_15335.
- 2-Hydroxymuconate ⇌ 4-Oxalocrotonate in the cytosol. 4-oxalocrotonate tautomerase (EC 5.3.2.-, 5.3.2.6), encoded by lcr:LCRIS_01351.

Genes: lpil:LIP_0391, lcr:LCRIS_00967, pur:AOC03_10235, saca:FFV09_07005, pprt:ET464_15335, csha:EG350_07105, lcr:LCRIS_01351

Subsystem: Benzoate degradation